One subsystem of ecModel (SysBioChalmers/EnzymeConstrained_humanModels), a genome-scale metabolic model of Homo sapiens: 4 reactions and 1 gene.

- 261 ATP + 3 glycyl-tRNA(gly) + 348 H2O + 3 L-alanyl-tRNA(ala) + L-arginyl-tRNA(arg) + L-asparaginyl-tRNA(asn) + 13 L-aspartyl-tRNA(asp) + L-cysteinyl-tRNA(cys) + 3 L-glutaminyl-tRNA(gln) + 9 L-glutamyl-tRNA(glu) + L-histidyl-tRNA(his) + 8 L-isoleucyl-tRNA(ile) + 10 L-leucyl-tRNA(leu) + 7 L-lysyl-tRNA(lys) + 5 L-methionyl-tRNA(met) + 3 L-phenylalanyl-tRNA(phe) + 5 L-prolyl-tRNA(pro) + 3 L-seryl-tRNA(ser) + L-threonyl-tRNA(thr) + 4 L-tyrosyl-tRNA(tyr) + 6 L-valyl-tRNA(val) => 261 ADP + mitoApo-[ACP] + 261 Pi + 3 tRNA(ala) + tRNA(arg) + tRNA(asn) + 13 tRNA(asp) + tRNA(cys) + 3 tRNA(gln) + 9 tRNA(glu) + 3 tRNA(gly) + tRNA(his) + 8 tRNA(ile) + 10 tRNA(leu) + 7 tRNA(lys) + 5 tRNA(met) + 3 tRNA(phe) + 5 tRNA(pro) + 3 tRNA(ser) + tRNA(thr) + 4 tRNA(tyr) + 6 tRNA(val) in the cytosol. HMR_5156, no gene assigned.
- 975 ATP + 28 glycyl-tRNA(gly) + 1300 H2O + 38 L-alanyl-tRNA(ala) + 23 L-arginyl-tRNA(arg) + 5 L-asparaginyl-tRNA(asn) + 14 L-aspartyl-tRNA(asp) + 6 L-cysteinyl-tRNA(cys) + 7 L-glutaminyl-tRNA(gln) + 15 L-glutamyl-tRNA(glu) + 10 L-histidyl-tRNA(his) + 6 L-isoleucyl-tRNA(ile) + 37 L-leucyl-tRNA(leu) + 14 L-lysyl-tRNA(lys) + 14 L-methionyl-tRNA(met) + 10 L-phenylalanyl-tRNA(phe) + 26 L-prolyl-tRNA(pro) + 25 L-seryl-tRNA(ser) + 10 L-threonyl-tRNA(thr) + 3 L-tryptophanyl-tRNA(trp) + 14 L-tyrosyl-tRNA(tyr) + 20 L-valyl-tRNA(val) => 975 ADP + apocytochrome-C + 975 Pi + 38 tRNA(ala) + 23 tRNA(arg) + 5 tRNA(asn) + 14 tRNA(asp) + 6 tRNA(cys) + 7 tRNA(gln) + 15 tRNA(glu) + 28 tRNA(gly) + 10 tRNA(his) + 6 tRNA(ile) + 37 tRNA(leu) + 14 tRNA(lys) + 14 tRNA(met) + 10 tRNA(phe) + 26 tRNA(pro) + 25 tRNA(ser) + 10 tRNA(thr) + 3 tRNA(trp) + 14 tRNA(tyr) + 20 tRNA(val) in the cytosol. HMR_5171, no gene assigned.
- [protein] [cytosol] => [protein] [boundary]. DM_PROTEIN, no gene assigned. Closed in the default model.
- 801 ATP [cytosol] + 11 glycyl-tRNA(gly) [cytosol] + 1068 H2O [cytosol] + 23 L-alanyl-tRNA(ala) [cytosol] + 17 L-arginyl-tRNA(arg) [cytosol] + 5 L-asparaginyl-tRNA(asn) [cytosol] + 16 L-aspartyl-tRNA(asp) [cytosol] + 19 L-glutaminyl-tRNA(gln) [cytosol] + 30 L-glutamyl-tRNA(glu) [cytosol] + 6 L-histidyl-tRNA(his) [cytosol] + 41 L-leucyl-tRNA(leu) [cytosol] + 22 L-lysyl-tRNA(lys) [cytosol] + 4 L-methionyl-tRNA(met) [cytosol] + 8 L-phenylalanyl-tRNA(phe) [cytosol] + 10 L-prolyl-tRNA(pro) [cytosol] + 16 L-seryl-tRNA(ser) [cytosol] + 12 L-threonyl-tRNA(thr) [cytosol] + 5 L-tryptophanyl-tRNA(trp) [cytosol] + 7 L-tyrosyl-tRNA(tyr) [cytosol] + 15 L-valyl-tRNA(val) [cytosol] + 0.049603 prot_P13497 [extracellular] => 801 ADP [cytosol] + apoA1 [cytosol] + 801 Pi [cytosol] + 23 tRNA(ala) [cytosol] + 17 tRNA(arg) [cytosol] + 5 tRNA(asn) [cytosol] + 16 tRNA(asp) [cytosol] + 19 tRNA(gln) [cytosol] + 30 tRNA(glu) [cytosol] + 11 tRNA(gly) [cytosol] + 6 tRNA(his) [cytosol] + 41 tRNA(leu) [cytosol] + 22 tRNA(lys) [cytosol] + 4 tRNA(met) [cytosol] + 8 tRNA(phe) [cytosol] + 10 tRNA(pro) [cytosol] + 16 tRNA(ser) [cytosol] + 12 tRNA(thr) [cytosol] + 5 tRNA(trp) [cytosol] + 7 tRNA(tyr) [cytosol] + 15 tRNA(val) [cytosol]. (No1), encoded by BMP1.

Subsystem: Protein assembly